One subsystem of Lactobacillus rhamnosus strain 708_LRHA (Tjmoutinho/Lactobacillus), a genome-scale metabolic model of Lacticaseibacillus rhamnosus: 4 reactions and 4 genes.
The model file names no subsystems; reactions are grouped by the subsystem or pathway that their identifiers have in BiGG, VMH, KEGG or MetaCyc, so a group may be only a fragment of its pathway.

reaction | equation | compartment | EC | gene rule | PMID
1D-myo-Inositol 3-phosphate phosphohydrolase | H2O + Inositol 3-phosphate => Phosphate + L-Inositol | cytosol | 3.1.3.25 | 47715__SBML_DOTnSBML_DOT__peg_._1915 | -
myo-Inositol:NAD+ 2-oxidoreductase | NAD + L-Inositol <=> NADH + H+ + 2-Inosose | cytosol | 1.1.1.18 | 47715__SBML_DOTnSBML_DOT__peg_._1484 | -
ATP:streptomycin 6-phosphotransferase | ATP + Streptomycin <=> ADP + Streptomycin 6-phosphate | cytosol | 2.7.1.72 | 47715__SBML_DOTnSBML_DOT__peg_._2427 | -
ATP:D-glucose 6-phosphotransferase | ATP + D-Glucose <=> ADP + H+ + D-glucose-6-phosphate | cytosol | 2.7.1.1, 2.7.1.2 | 47715__SBML_DOTnSBML_DOT__peg_._567 | -

Genes: 47715__SBML_DOTnSBML_DOT__peg_._1484, 47715__SBML_DOTnSBML_DOT__peg_._1915, 47715__SBML_DOTnSBML_DOT__peg_._2427, 47715__SBML_DOTnSBML_DOT__peg_._567

Subsystem: Streptomycin biosynthesis